Methane metabolism in Mycolicibacterium mucogenicum DSM 44124
Subsystem of 1226753.6 (emmamglass/ProbioticsAndWomensHealth), a genome-scale metabolic model of Mycolicibacterium mucogenicum DSM 44124. It holds 16 reactions and 47 genes.
The model file names no subsystems; reactions are grouped by the subsystem or pathway that their identifiers have in BiGG, VMH, KEGG or MetaCyc, so a group may be only a fragment of its pathway.
Gene identifiers with a prefix, such as mdx:BTO20_27645, appear to be sequence matches in KEGG and can belong to other species.

- H4MPT + L-Serine <-> H2O + Glycine + 5,10-Methylenetetrahydromethanopterin in the cytosol. 5,10-methylenetetrahydromethanopterin:glycine hydroxymethyltransferase (EC 2.1.2.-, 2.1.2.1), encoded by mdx:BTO20_27645 or aji:C0Z10_10315 or mdx:BTO20_32600 or mva:Mvan_4656.
- Reduced coenzyme F420 + 5,10-Methylenetetrahydromethanopterin <-> Coenzyme F420 + 5-Methyl-H4MPT + H+ in the cytosol. 5,10-Methylenetetrahydromethanopterin:coenzyme-F420 oxidoreductase (EC 1.5.98.2, 1.5.99.11), encoded by mye:AB431_15950 or fpl:Ferp_0743 or hlr:HALLA_18435 or fal:FRAAL3106 or mft:XA26_06010 or mcht:MCHIJ_11280 or npl:FGF80_09575 or svl:Strvi_3235 or mdx:BTO20_10285 or aym:YM304_13900 or sch:Sphch_1884 or mdu:MDUV_40590 or fal:FRAAL4875 or csu:CSUB_C0386 or nno:NONO_c58860 or salr:FQU85_08510 or mfj:MFLOJ_08070 or celh:GXP71_17345 or mig:Metig_1293 or afu:AF_1066 or mjh:JH146_0139 or barc:AOA65_0782.
- H+ + Coenzyme F420 + H2 <-> Reduced coenzyme F420 in the cytosol. Hydrogen:Coenzyme F420 Oxidoreductase (EC 1.12.98.1), encoded by meth:MBMB1_1910.
- GSH + Formaldehyde <-> S-(Hydroxymethyl)glutathione in the cytosol. S-(Hydroxymethyl)Glutathione Synthase (EC 4.4.1.22), encoded by mamo:A6B35_25035.
- S-(Hydroxymethyl)glutathione + NAD <-> S-Formylglutathione + NADH + H+ in the cytosol. RXN-2962 (EC 1.-.-.-, 1.1.1.284), encoded by gom:D7316_00146 or msm:MSMEG_1138 or myv:G155_05085 or myv:G155_00805 or bts:Btus_1061.
- Methanamine + L-Glutamate <-> N-Methyl-L-glutamate + NH3 in the cytosol. Methylamine:L-glutamate N-methyltransferase (EC 2.1.1.21), encoded by mvq:MYVA_3171 or mshg:MSG_02024 or mjl:Mjls_5261 or mgo:AFA91_03525.
- NADP + Formate -> NADPH + CO2 in the cytosol. Formate dehydrogenase (NADP+) (EC 1.17.1.10, 1.2.1.43), encoded by adg:Adeg_0156.
- (2S)-2-(phosphonatooxy)propanoate + GTP <-> PPi + lactyl-(2)-diphospho-(5')-guanosine in the cytosol. GTP:2-phospho-L-lactate guanylyltransferase (EC 2.7.7.68), encoded by mcht:MCHIJ_45840.
- 7,8-didemethyl-8-hydroxy-5-deazariboflavin + lactyl-(2)-diphospho-(5')-guanosine -> 10-[(2S,3S,4R)-5-{[(1S)-1-carboxylatoethyl phosphonato]oxy}-2,3,4-trihydroxypentyl]-8-hydroxy- 2,4-dioxo-2H,3H,4H,10H-pyrimido[4,5-b]quinolin-3-ide + H+ + GMP in the cytosol. (2S)-Lactyl-2-Diphospho-5'-Guanosine:7,8-Didemethyl-8-Hydroxy-5-Deazariboflavin Lactylphosphotransferase (EC 2.7.8.28), encoded by mmc:Mmcs_1324.
- L-Glutamate + GTP + 10-[(2S,3S,4R)-5-{[(1S)-1-carboxylatoethyl phosphonato]oxy}-2,3,4-trihydroxypentyl]-8-hydroxy- 2,4-dioxo-2H,3H,4H,10H-pyrimido[4,5-b]quinolin-3-ide -> Coenzyme F420-1 + Phosphate + GDP + H+ in the cytosol. L-glutamate:coenzyme F420-0 ligase (GDP-forming) (EC 6.3.2.31), encoded by rrd:RradSPS_0882 or mmc:Mmcs_1323.
- Coenzyme F420-1 + L-Glutamate + GTP -> Phosphate + GDP + H+ + Coenzyme F420 in the cytosol. L-glutamate:coenzyme F420-1 ligase (GDP-forming) (EC 6.3.2.34), encoded by rrd:RradSPS_0882 or mmc:Mmcs_1323.
- CoM-S-S-CoB + Dihydromethanophenazine <-> HTP + Methanophenazine + CoM in the cytosol. Coenzyme B:coenzyme M:methanophenazine oxidoreductase (EC 1.8.98.1), encoded by nsd:BST91_05265.
- Glycerone-phosphate + Glyceraldehyde3-phosphate <-> D-fructose-1,6-bisphosphate in the cytosol. Fructose-Bisphosphate Aldolase, Putative (EC 4.1.2.13), encoded by mft:XA26_07090.
- D-fructose-6-phosphate + ATP <-> D-fructose-1,6-bisphosphate + ADP + H+ in the cytosol. Phosphofructokinase (EC 2.7.1.11), encoded by mcb:Mycch_1833.
- H2O + D-fructose-1,6-bisphosphate <-> Phosphate + D-fructose-6-phosphate in the cytosol. Fructose-1,6-Bisphosphatase, Putative / D-Fructose-1,6-Bisphosphate 1-Phosphohydrolase, Putative / Fbpase, Putative (EC 3.1.3.11), encoded by mva:Mvan_4648.
- H2O + 2 S-Adenosyl-L-methionine + p-hydroxyphenylpyruvate + 4--1-D-Ribitylamino-5-aminouracil -> NH3 + 2 L-Methionine + 3 H+ + Oxalate + 2 5'-Deoxyadenosine + 7,8-didemethyl-8-hydroxy-5-deazariboflavin in the cytosol. 4-hydroxyphenylpyruvate:5-amino-6-(D-ribitylamino)uracil 4-hydroxybenzyltransferase (EC 2.5.1.77), encoded by mft:XA26_45380.

Genes: mye:AB431_15950, fpl:Ferp_0743, hlr:HALLA_18435, fal:FRAAL3106, mft:XA26_06010, mcht:MCHIJ_11280, npl:FGF80_09575, svl:Strvi_3235, mdx:BTO20_10285, aym:YM304_13900, sch:Sphch_1884, mdu:MDUV_40590, fal:FRAAL4875, csu:CSUB_C0386, nno:NONO_c58860, salr:FQU85_08510, mfj:MFLOJ_08070, celh:GXP71_17345, mig:Metig_1293, afu:AF_1066, mjh:JH146_0139, barc:AOA65_0782, gom:D7316_00146, msm:MSMEG_1138, myv:G155_05085, myv:G155_00805, bts:Btus_1061, mcb:Mycch_1833, mdx:BTO20_27645, aji:C0Z10_10315, mdx:BTO20_32600, mva:Mvan_4656, meth:MBMB1_1910, mamo:A6B35_25035, mvq:MYVA_3171, mshg:MSG_02024, mjl:Mjls_5261, mgo:AFA91_03525, adg:Adeg_0156, mmc:Mmcs_1324, rrd:RradSPS_0882, mmc:Mmcs_1323, mcht:MCHIJ_45840, mva:Mvan_4648, nsd:BST91_05265, mft:XA26_07090, mft:XA26_45380